Pseudomonas_aeruginosa_BLD15_1_SEED_model (liaochen1988/Source_code_for_Pseudomonas_Metabolomics_Paper): alpha-Linolenic acid metabolism
Organism: Pseudomonas aeruginosa
3 reactions and 5 genes.
The model file names no subsystems; reactions are grouped by the subsystem or pathway that their identifiers have in BiGG, VMH, KEGG or MetaCyc, so a group may be only a fragment of its pathway.

reaction | equation | compartment | EC | gene rule | PMID
rxn07680_c0: rxn07680 | NAD + 3-Hydroxy-OPC8-CoA ⇌ NADH + H+ + 3-Oxo-OPC8-CoA | cytosol_0 | 1.1.1.211, 1.1.1.35 | fig|287.6641.peg.4115 or fig|287.6641.peg.2145 or fig|287.6641.peg.4002 or fig|287.6641.peg.2985 or fig|287.6641.peg.6196 | -
rxn07688_c0: rxn07688 | NAD + 3-Hydroxy-OPC4-CoA ⇌ NADH + H+ + 3-Oxo-OPC4-CoA | cytosol_0 | 1.1.1.211, 1.1.1.35 | fig|287.6641.peg.4115 or fig|287.6641.peg.4002 or fig|287.6641.peg.2145 or fig|287.6641.peg.2985 or fig|287.6641.peg.6196 | -
rxn07684_c0: rxn07684 | NAD + 3-Hydroxy-OPC6-CoA ⇌ NADH + H+ + 3-Oxo-OPC6-CoA | cytosol_0 | 1.1.1.211, 1.1.1.35 | fig|287.6641.peg.4115 or fig|287.6641.peg.2145 or fig|287.6641.peg.4002 or fig|287.6641.peg.2985 or fig|287.6641.peg.6196 | -

Genes: fig|287.6641.peg.4115, fig|287.6641.peg.2145, fig|287.6641.peg.4002, fig|287.6641.peg.2985, fig|287.6641.peg.6196